Path2Models BMID000000141391: Benzoate degradation
Organism: Rhodobacter capsulatus (strain ATCC BAA-309 / NBRC 16581 / SB1003)
15 reactions and 21 genes.
The model assigns no subsystems; reactions are grouped by the KEGG pathway of their KEGG reaction, so a group may be only a fragment of its pathway. Arrows are two-way because the pipeline did not curate directions.

- CoA + acetoacetyl-CoA(4-) ⇌ 2 acetyl-CoA(4-) in the intracellular. Acetyl-CoA:acetyl-CoA C-acetyltransferase (EC 2.3.1.16, 2.3.1.9), encoded by RCAP_RS02620 [RCAP_rcc00518] or RCAP_RS14790 [RCAP_rcc02992] or RCAP_RS15705 [RCAP_rcc03178] or RCAP_RS17065 [RCAP_rcc03449].
- H(+) + NADH(2-) + acetyl-CoA(4-) ⇌ CoA + acetaldehyde + NAD(+) in the intracellular. acetaldehyde:NAD+ oxidoreductase (CoA-acetylating) (EC 1.2.1.10), encoded by MetaCyc_GJIY_291_MONOMER or MetaCyc_GJIY_555_MONOMER or MetaCyc_GJIY_1396_MONOMER.
- H(+) + NADH(2-) + benzene + dioxygen ⇌ cis-1,2-dihydrobenzene-1,2-diol + NAD(+) in the intracellular. benzene,NADH:oxygene 1,2-oxidoreductase (EC 1.14.12.3), encoded by RCAP_RS16880 [RCAP_rcc03412].
- 2-Hydroxymuconate semialdehyde + H2O + NAD(+) ⇌ H(+) + NADH(2-) + (3E)-2-oxohex-3-enedioate in the intracellular. 2-Hydroxymuconate semialdehyde:NAD+ 6-oxidoreductase (EC 1.2.1.-, 1.2.1.32, 1.2.1.85), encoded by MetaCyc_GJIY_2477_MONOMER.
- H(+) + (3E)-2-oxohex-3-enedioate ⇌ CO(2) + 2-Hydroxy-2,4-pentadienoate in the intracellular. 4-Oxalocrotonate carboxy-lyase (EC 4.1.1.77), no gene assigned.
- H(+) + 2-(carboxylatomethyl)-5-oxo-2,5-dihydro-2-furoate(2-) ⇌ CO(2) + 5-oxo-4,5-dihydro-2-furylacetate in the intracellular. 4-Carboxymuconolactone carboxy-lyase (EC 4.1.1.44), encoded by RCAP_RS07590 [RCAP_rcc01532] or MetaCyc_GJIY_539_MONOMER or MetaCyc_GJIY_1556_MONOMER.
- H2O + 5-oxo-4,5-dihydro-2-furylacetate ⇌ H(+) + 3-oxoadipate in the intracellular. 4-carboxymethylbut-3-en-4-olide enol-lactonohydrolase (EC 3.1.1.24), no gene assigned.
- H(+) + maleylacetate + NADPH ⇌ NADP(+) + 3-oxoadipate in the intracellular. 3-oxoadipate:NADP+ oxidoreductase (EC 1.3.1.32), encoded by MetaCyc_GJIY_1644_MONOMER.
- H(+) + acetoacetyl-CoA(4-) + NADPH ⇌ (S)-3-hydroxybutanoyl-CoA(4-) + NADP(+) in the intracellular. (S)-3-Hydroxybutanoyl-CoA:NADP+ oxidoreductase (EC 1.1.1.157, 1.1.1.35), encoded by RCAP_RS00710 [RCAP_rcc00141] or RCAP_RS02630 [RCAP_rcc00520].
- H2O + crotonoyl-CoA(4-) ⇌ (S)-3-hydroxybutanoyl-CoA(4-) in the intracellular. (S)-3-Hydroxybutanoyl-CoA hydro-lyase (EC 4.2.1.-, 4.2.1.116, 4.2.1.17, 4.2.1.55), encoded by RCAP_RS02630 [RCAP_rcc00520] or RCAP_RS17490 [RCAP_rcc03533] or MetaCyc_GJIY_51_MONOMER or MetaCyc_GJIY_873_MONOMER or MetaCyc_GJIY_3148_MONOMER.
- H(+) + trans-glutaconyl-CoA ⇌ CO(2) + crotonoyl-CoA(4-) in the intracellular. Glutaconyl-1-CoA carboxy-lyase (EC 1.3.8.6, 4.1.1.70), encoded by MetaCyc_GJIY_24_MONOMER.
- 2 H(+) + reduced ferredoxin + 4-hydroxybenzoyl-CoA(4-) ⇌ oxidized ferredoxin + H2O + benzoyl-CoA in the intracellular. benzoyl-CoA:acceptor oxidoreductase (EC 1.3.7.9), no gene assigned.
- diphosphate(3-) + AMP + 4-hydroxybenzoyl-CoA(4-) ⇌ CoA + 4-hydroxybenzoate + ATP in the intracellular. 4-Hydroxybenzoate:CoA ligase (AMP-forming) (EC 6.2.1.27), no gene assigned.
- H(+) + 3-carboxy-cis,cis-muconate(3-) ⇌ 2-(carboxylatomethyl)-5-oxo-2,5-dihydro-2-furoate(2-) in the intracellular. 2-Carboxy-2,5-dihydro-5-oxofuran-2-acetate lyase (decyclizing) (EC 5.5.1.2), encoded by MetaCyc_GJIY_2185_MONOMER.
- 2 H(+) + 3-carboxy-cis,cis-muconate(3-) ⇌ 3,4-dihydroxybenzoate + dioxygen in the intracellular. Protocatechuate:oxygen 3,4-oxidoreductase (decyclizing) (EC 1.13.11.3), no gene assigned.

Genes: RCAP_RS02630, RCAP_RS17490, MetaCyc_GJIY_51_MONOMER, MetaCyc_GJIY_873_MONOMER, MetaCyc_GJIY_3148_MONOMER, RCAP_RS02620, RCAP_RS14790, RCAP_RS15705, RCAP_RS17065, RCAP_RS16880, RCAP_RS07590, MetaCyc_GJIY_539_MONOMER, MetaCyc_GJIY_1556_MONOMER, RCAP_RS00710, MetaCyc_GJIY_291_MONOMER, MetaCyc_GJIY_555_MONOMER, MetaCyc_GJIY_1396_MONOMER, MetaCyc_GJIY_24_MONOMER, MetaCyc_GJIY_2477_MONOMER, MetaCyc_GJIY_1644_MONOMER, MetaCyc_GJIY_2185_MONOMER